Cardiolipin Biosynthesis CL(13:0/14:0/17:0/i-17:0) (SMP0666267)

Organism: Rattus norvegicus
Category: Metabolite Pathway / Metabolic
Propagated by homology from SMP0225578

Description
Cardiolipin (CL) is an important component of the inner mitochondrial membrane where it constitutes about 20% of the total lipid composition. It is essential for the optimal function of numerous enzymes that are involved in mitochondrial energy metabolism (Wikipedia). Cardiolipin biosynthesis occurs mainly in the mitochondria, but there also exists an alternative synthesis route for CDP-diacylglycerol that takes place in the endoplasmic reticulum. This second route may supplement this pathway. All membrane-localized enzymes are coloured dark green in the image. First, dihydroxyacetone phosphate (or glycerone phosphate) from glycolysis is used by the cytosolic enzyme glycerol-3-phosphate dehydrogenase [NAD(+)] to synthesize sn-glycerol 3-phosphate. Second, the mitochondrial outer membrane enzyme glycerol-3-phosphate acyltransferase esterifies an acyl-group to the sn-1 position of sn-glycerol 3-phosphate to form 1-acyl-sn-glycerol 3-phosphate (lysophosphatidic acid or LPA). Third, the enzyme 1-acyl-sn-glycerol-3-phosphate acyltransferase converts LPA into phosphatidic acid (PA or 1,2-diacyl-sn-glycerol 3-phosphate) by esterifying an acyl-group to the sn-2 position of the glycerol backbone. PA is then transferred to the inner mitochondrial membrane to continue cardiolipin synthesis. Fourth, magnesium-dependent phosphatidate cytidylyltransferase catalyzes the conversion of PA into CDP-diacylglycerol. Fifth, CDP-diacylglycerol--glycerol-3-phosphate 3-phosphatidyltransferase synthesizes phosphatidylglycerophosphate (PGP). Sixth, phosphatidylglycerophosphatase and protein-tyrosine phosphatase dephosphorylates PGP to form phosphatidylglycerol (PG). Last, cardiolipin synthase catalyzes the synthesis of cardiolipin by transferring a phosphatidyl group from a second CDP-diacylglycerol to PG. It requires a divalent metal cation cofactor.

References
PMID 15057822, PMID 22673903, PMID 15489334, PMID 15632090